De Novo Triacylglycerol Biosynthesis TG(i-20:0/i-16:0/17:0) (SMP0040481, PW041385)

Organism: Homo sapiens
Category: Metabolic

Summary:
A triglyceride (TG, triacylglycerol, TAG, or triacylglyceride) is an ester derived from glycerol and three fatty acids. Triglycerides are the main constituents of body fat in humans and other animals, as well as vegetable fat. They are also present in the blood to enable the bidirectional transference of adipose fat and blood glucose from the liver, and are a major component of human skin oils. (Wikipedia) De novo biosynthesis of triglycerides is also known as the phosphatidic acid pathway, and it is mainly associated with the liver and adipose tissue. All membrane-localized enzymes are coloured dark green in the image. First, dihydroxyacetone phosphate (or glycerone phosphate) from glycolysis is used by the cytosolic enzyme glycerol-3-phosphate dehydrogenase [NAD(+)] to synthesize sn-glycerol 3-phosphate. Second, the mitochondrial outer membrane enzyme glycerol-3-phosphate acyltransferase esterifies an acyl-group to the sn-1 position of sn-glycerol 3-phosphate to form 1-acyl-sn-glycerol 3-phosphate (lysophosphatidic acid or LPA). The next three steps are localized to the endoplasmic reticulum membrane. The enzyme 1-acyl-sn-glycerol-3-phosphate acyltransferase converts LPA into phosphatidic acid (1,2-diacyl-sn-glycerol 3-phosphate) by esterifying an acyl-group to the sn-2 position of the glycerol backbone. Next, magnesium-dependent phosphatidate phosphatase catalyzes the conversion of phosphatidic acid into diacylglycerol. Last, the enzyme diacylglycerol O-acyltransferase synthesizes triacylglycerol from diacylglycerol and a fatty acyl-CoA.

Steps:
1. NADH + Dihydroxyacetone phosphate + Hydrogen Ion => NAD + Glycerol 3-phosphate; enzyme: Glycerol-3-phosphate dehydrogenase [NAD(+)], cytoplasmic (GPD1)
2. Isoeicosanoyl-CoA + Glycerol 3-phosphate => Coenzyme A + LPA(i-20:0/0:0); enzyme: Glycerol-3-phosphate acyltransferase 1, mitochondrial (GPAM)
3. LPA(i-20:0/0:0) + Isohexadecanoyl-CoA => Coenzyme A + PA(i-20:0/i-16:0); enzyme: 1-acyl-sn-glycerol-3-phosphate acyltransferase alpha (AGPAT1)
4. Water + PA(i-20:0/i-16:0) => DG(i-20:0/i-16:0/0:0) + Phosphate; enzyme: Phosphatidate phosphatase LPIN1 (LPIN1)
5. DG(i-20:0/i-16:0/0:0) + Heptadecanoyl-CoA => Coenzyme A + TG(i-20:0/i-16:0/17:0); enzyme: Diacylglycerol O-acyltransferase 1 (DGAT1)

Linked pathways:
Glycolysis via Dihydroxyacetone phosphate

Proteins:
Glycerol-3-phosphate acyltransferase 1, mitochondrial (GPAM, Q9HCL2); Glycerol-3-phosphate dehydrogenase [NAD(+)], cytoplasmic (GPD1, P21695); 1-acyl-sn-glycerol-3-phosphate acyltransferase alpha (AGPAT1, Q99943); Diacylglycerol O-acyltransferase 1 (DGAT1, O75907); Phosphatidate phosphatase LPIN1 (LPIN1, Q14693)

Metabolites:
Coenzyme A; DG(i-20:0/i-16:0/0:0); Dihydroxyacetone phosphate; Glycerol 3-phosphate; Heptadecanoyl-CoA; Hydrogen Ion; Isoeicosanoyl-CoA; Isohexadecanoyl-CoA; LPA(i-20:0/0:0); NAD; NADH; PA(i-20:0/i-16:0); Phosphate; TG(i-20:0/i-16:0/17:0); Water

References:
PMID 18238778, PMID 21873652, PMID 16214399, PMID 8944226, PMID 24549054, PMID 7772607, PMID 14702039, PMID 17974005